filtered-Reactions.tbl (DriesClose/Validation-PaRMMoSaHN): urea cycle
Organism: an organism or community that the file does not name
4 reactions and 3 genes.

reaction | equation | compartment | EC | gene rule | PMID
rxn00113_c0: Carbon-dioxide:ammonia ligase (ADP-forming,carbamate-phosphorylating) | H2O + CO2 + NH3 + 2 ATP => Phosphate + 3 H+ + 2 ADP + Carbamoylphosphate | cytosol | 6.3.4.16, 2.7.2.5 | BCPNCO_13450 | -
rxn01019_c0: Carbamoyl-phosphate:L-ornithine carbamoyltransferase | Carbamoylphosphate + Ornithine => Phosphate + H+ + Citrulline | cytosol | 2.1.3.3 | - | -
rxn01434_c0: L-Citrulline:L-aspartate ligase (AMP-forming) | ATP + L-Aspartate + Citrulline => PPi + 2 H+ + AMP + L-Argininosuccinate | cytosol | 6.3.4.5 | BCPNCO_05150 | -
rxn00802_c0: 2-(Nomega-L-arginino)succinate arginine-lyase (fumarate-forming) | L-Argininosuccinate <=> Fumarate + L-Arginine | cytosol | 4.3.2.1 | BCPNCO_05155 | -

Genes: BCPNCO_13450, BCPNCO_05155, BCPNCO_05150